Cardiolipin Biosynthesis CL(13:0/i-14:0/i-17:0/i-18:0) (SMP0272071)

Organism: Mus musculus
Category: Metabolite Pathway / Metabolic

Description
Cardiolipin (CL) is an important component of the inner mitochondrial membrane where it constitutes about 20% of the total lipid composition. It is essential for the optimal function of numerous enzymes that are involved in mitochondrial energy metabolism (Wikipedia). Cardiolipin biosynthesis occurs mainly in the mitochondria, but there also exists an alternative synthesis route for CDP-diacylglycerol that takes place in the endoplasmic reticulum. This second route may supplement this pathway. All membrane-localized enzymes are coloured dark green in the image. First, dihydroxyacetone phosphate (or glycerone phosphate) from glycolysis is used by the cytosolic enzyme glycerol-3-phosphate dehydrogenase [NAD(+)] to synthesize sn-glycerol 3-phosphate. Second, the mitochondrial outer membrane enzyme glycerol-3-phosphate acyltransferase esterifies an acyl-group to the sn-1 position of sn-glycerol 3-phosphate to form 1-acyl-sn-glycerol 3-phosphate (lysophosphatidic acid or LPA). Third, the enzyme 1-acyl-sn-glycerol-3-phosphate acyltransferase converts LPA into phosphatidic acid (PA or 1,2-diacyl-sn-glycerol 3-phosphate) by esterifying an acyl-group to the sn-2 position of the glycerol backbone. PA is then transferred to the inner mitochondrial membrane to continue cardiolipin synthesis. Fourth, magnesium-dependent phosphatidate cytidylyltransferase catalyzes the conversion of PA into CDP-diacylglycerol. Fifth, CDP-diacylglycerol--glycerol-3-phosphate 3-phosphatidyltransferase synthesizes phosphatidylglycerophosphate (PGP). Sixth, phosphatidylglycerophosphatase and protein-tyrosine phosphatase dephosphorylates PGP to form phosphatidylglycerol (PG). Last, cardiolipin synthase catalyzes the synthesis of cardiolipin by transferring a phosphatidyl group from a second CDP-diacylglycerol to PG. It requires a divalent metal cation cofactor.

References
PMID 3027100, PMID 3755721, PMID 3015943, PMID 1721057, PMID 16682971, PMID 16141072